ubiquinol-8 biosynthesis (eukaryotic) in Lachnoclostridium sp. An131
Subsystem of 1965555.0 (lanl/friendlyNets), a genome-scale metabolic model of Lachnoclostridium sp. An131. It holds 3 reactions.
The model file names no subsystems; reactions are grouped by the subsystem or pathway that their identifiers have in BiGG, VMH, KEGG or MetaCyc, so a group may be only a fragment of its pathway.

1. RXN-9277 (rxn25474_c0), EC 1.14.13.-
   NADPH + O2 + H+ + 3-Octaprenyl-4-hydroxybenzoate → 3,4-dihydroxy-5-all-trans-octaprenylbenzoate + H2O + NADP  (cytosol)

2. 3-octaprenyl-4,5-dihydroxybenzoate methyltransferase (rxn22114_c0), EC 2.1.1.114
   S-Adenosyl-L-methionine + 3,4-dihydroxy-5-all-trans-octaprenylbenzoate → S-Adenosyl-homocysteine + H+ + 3-(3,7,11,15,19,23-octamethyltetracosa-2,6,10,14,18,22-hexaenyl) -4-hydroxy-5-methoxy-benzoic acid  (cytosol)

3. RXN-9283 (rxn25479_c0), EC 4.1.1.-
   3-(3,7,11,15,19,23-octamethyltetracosa-2,6,10,14,18,22-hexaenyl) -4-hydroxy-5-methoxy-benzoic acid + H+ → CO2 + 2-Octaprenyl-6-methoxyphenol  (cytosol)